EMBL GEMs Streptococcus dysgalactiae subsp equisimilis AC 2713: genome-scale metabolic model of Streptococcus dysgalactiae subsp equisimilis AC 2713
Built automatically with CarveMe from the RefSeq genome (Machado et al. 2018, PMID 30192979).

The model has 1178 reactions, 880 metabolites and 459 genes. Metabolites by compartment: cytosol 628, extracellular space 156, periplasm 96.
The model file names no subsystems; reactions are grouped by the subsystem or pathway that their identifiers have in BiGG, VMH, KEGG or MetaCyc, so a group may be only a fragment of its pathway.

Subsystems (reactions, genes):
- Exchange and demand reactions: 158, 0
- Cell Envelope Biosynthesis: 113, 33
- Glycerophospholipid metabolism: 81, 8
- Transport: 78, 77
- Nucleotide Salvage Pathway: 74, 43
- Alternate Carbon Metabolism: 72, 48
- Cofactor and Prosthetic Group Biosynthesis: 69, 51
- Transport, Inner Membrane: 57, 20
- Transport, extracellular: 36, 16
- Membrane Lipid Metabolism: 35, 11
- Transport, Outer Membrane Porin: 28, 1
- Inorganic Ion Transport and Metabolism: 26, 5
- Purine and Pyrimidine Biosynthesis: 22, 21
- Glycolysis / Gluconeogenesis: 19, 24
- Tyrosine, Tryptophan, and Phenylalanine Metabolism: 15, 10
- Arginine and proline metabolism: 13, 8
- Methionine Metabolism: 13, 7
- Folate Metabolism: 13, 10
- Transport, Outer Membrane: 11, 1
- Reactions with no subsystem: 11, 6
- Oxidative Phosphorylation: 10, 7
- Carbohydrates and related molecules: 9, 5
- Pyruvate metabolism: 9, 9
- Cysteine Metabolism: 9, 6
- Threonine and Lysine Metabolism: 9, 9
- Pentose phosphate pathway: 9, 10
- Membrane Metabolism: 9, 0
- Nucleotides and nucleic acids: 8, 3
- Glycine and Serine Metabolism: 8, 7
- Alanine and Aspartate Metabolism: 6, 7
- Methylglyoxal Metabolism: 6, 5
- Sterol Biosynthesis: 6, 3
- Histidine metabolism: 6, 6
- Aromatic Compound degradation: 5, 1
- Amino acids and related molecules: 5, 3
- Murein Biosynthesis: 5, 6
- Galactose metabolism: 4, 4
- Nucleotide Metabolism: 4, 4
- Pyrimidine metabolism: 4, 4
- Fatty Acid Metabolism: 4, 0
- Valine, leucine, and isoleucine metabolism: 4, 1
- Anaplerotic Reactions: 4, 4
- Murein Recycling: 3, 0
- Purine metabolism: 3, 2
- Butanoate metabolism: 3, 2
- Citric Acid Cycle: 3, 3
- Folate biosynthesis: 3, 2
- Valine, leucine and isoleucine degradation: 3, 1
- Central Metabolism: 3, 2
- PHAs Metabolism: 2, 0
- Coenzymes and prosthetic groups: 2, 1
- Glycerolipid metabolism: 2, 3
- Sulfur metabolism: 2, 0
- ATP-driven transport: 2, 8
- Starch and sucrose metabolism: 2, 3
- Nitrogen metabolism: 2, 1
- Membrane bioenergetics: 2, 3
- Polyprenyl Metabolism: 2, 1
- Glutamate metabolism: 2, 2
- Vitamins and Cofactor Biosynthesis: 2, 1
- Redox Metabolism: 2, 0
- NAD Metabolism: 2, 3
- Biomass and maintenance functions: 2, 3
- Gluconeogenesis: 2, 1
- Pentose and glucuronate interconversions: 2, 0
- Phosphate and sulfur: 2, 1
- Glycine, serine, alanine, and threonine metabolism: 2, 1
- Aromatic Compounds Degradation, B Ketoadipate pathway: 1, 0
- Benzoate degradation: 1, 1
- Lipids: 1, 0
- Pyruvate Met: 1, 1
- Nucleotides: 1, 1
- Purine metabolism (De novo): 1, 2
- IMP Biosynthesis: 1, 0
- Cellulose Metabolism: 1, 0
- Other Amino Acid Metabolism: 1, 1
- Phenylacetyl-CoA pathway: 1, 0
- Fatty Acid Degradation: 1, 2
- Fatty acid synthesis: 1, 0
- Fructose and mannose metabolism: 1, 2
- DGLU transport: 1, 0
- Glyoxylate Metabolism: 1, 0
- Glyoxylate and dicarboxylate metabolism: 1, 1
- Calvin cycle/Pentose phosphate pathway: 1, 1
- Glutathione metabolism: 1, 1
- Terpenoid backbone biosynthesis: 1, 0
- 1 2 Propanediol Catabolism: 1, 0
- Nicotinate and nicotinamide metabolism: 1, 1
- Nitrite metabolism: 1, 1
- TCA cycle: 1, 2
- Phenylalanine metabolism: 1, 0
- Amino Acid Metabolism: 1, 0
- Propanoate metabolism: 1, 0
- Starch metabolism: 1, 1
- Pyridoxine Metabolism: 1, 0
- Raffinose Metabolism: 1, 1
- Glycogen and sucrose metabolism: 1, 0
- Oxidoreduction of electron transfer metabolites: 1, 1
- Lipopolysaccharide biosynthesis: 1, 1
- Cofactor and Prosthetic Group Metabolism: 1, 2
- Tryptophan metabolism: 1, 2

Biomass reaction Biomass reaction: 0.000215957 10-Formyltetrahydrofolate + 0.497466 L-Alanine + 0.000215957 S-Adenosyl-L-methionine + 0.286451 L-Arginine + 0.233442 L-Asparagine + 0.233442 L-Aspartate + 52.4155 ATP + 0.00504062 Calcium + 0.00504062 Chloride + 0.000557809 Coenzyme A + 9.68419e-05 Co2+ + 0.129292 CTP + 0.000686609 Cu2+ + 0.0886878 L-Cysteine + 0.0253397 DATP + 0.0261638 DCTP + 0.0261638 DGTP + 0.0253397 DTTP + 0.000215957 Flavin adenine dinucleotide oxidized + 0.00650293 Fe2+ + 0.00756142 Fe3+ + 0.254849 L-Glutamine + 0.254849 L-Glutamate + 0.59329 Glycine + 0.208303 GTP + 47.0666 H2O + 0.0917461 L-Histidine + 0.281354 L-Isoleucine + 0.189029 Potassium + 0.436303 L-Leucine + 0.332324 L-Lysine + 0.148832 L-Methionine + 0.00840103 Magnesium + 0.000215957 5,10-Methylenetetrahydrofolate + 0.000669178 Mn2+ + 9.68419e-05 Menaquinol 8 + 0.00177318 Nicotinamide adenine dinucleotide + 0.000432883 Nicotinamide adenine dinucleotide phosphate + 0.179414 L-Phenylalanine + 0.214074 L-Proline + 0.000215957 Pyridoxal 5'-phosphate + 0.000215957 Riboflavin + 0.208977 L-Serine + 0.004201 Sulfate + 0.000215957 5,6,7,8-Tetrahydrofolate + 0.000215957 Thiamine diphosphate + 0.245675 L-Threonine + 0.0550478 L-Tryptophan + 0.133541 L-Tyrosine + 0.0968419 Undecaprenyl-diphospho-N-acetylmuramoyl-(N-acetylglucosamine)-L-ala-D-glu-meso-2,6-diaminopimeloyl-D-ala-D-ala + 0.139553 UTP + 0.409798 L-Valine + 0.000330231 Zinc => 52.2462 ADP + 52.2462 H+ + 52.242 Phosphate + 0.749462 Diphosphate